Cardiolipin Biosynthesis CL(14:0/16:1(9Z)/20:0/20:0) (SMP0096671, PW097694)

Organism: Drosophila melanogaster
Category: Metabolic

Summary:
Cardiolipin (CL) is an important component of the inner mitochondrial membrane where it constitutes about 20% of the total lipid composition. It is essential for the optimal function of numerous enzymes that are involved in mitochondrial energy metabolism (Wikipedia). Cardiolipin biosynthesis occurs mainly in the mitochondria, but there also exists an alternative synthesis route for CDP-diacylglycerol that takes place in the endoplasmic reticulum. This second route may supplement this pathway. All membrane-localized enzymes are coloured dark green in the image. First, dihydroxyacetone phosphate (or glycerone phosphate) from glycolysis is used by the cytosolic enzyme glycerol-3-phosphate dehydrogenase [NAD(+)] to synthesize sn-glycerol 3-phosphate. Second, the mitochondrial outer membrane enzyme glycerol-3-phosphate acyltransferase esterifies an acyl-group to the sn-1 position of sn-glycerol 3-phosphate to form 1-acyl-sn-glycerol 3-phosphate (lysophosphatidic acid or LPA). Third, the enzyme 1-acyl-sn-glycerol-3-phosphate acyltransferase converts LPA into phosphatidic acid (PA or 1,2-diacyl-sn-glycerol 3-phosphate) by esterifying an acyl-group to the sn-2 position of the glycerol backbone. PA is then transferred to the inner mitochondrial membrane to continue cardiolipin synthesis. Fourth, magnesium-dependent phosphatidate cytidylyltransferase catalyzes the conversion of PA into CDP-diacylglycerol. Fifth, CDP-diacylglycerol--glycerol-3-phosphate 3-phosphatidyltransferase synthesizes phosphatidylglycerophosphate (PGP). Sixth, phosphatidylglycerophosphatase and protein-tyrosine phosphatase dephosphorylates PGP to form phosphatidylglycerol (PG). Last, cardiolipin synthase catalyzes the synthesis of cardiolipin by transferring a phosphatidyl group from a second CDP-diacylglycerol to PG. It requires a divalent metal cation cofactor.

Reactions:
1. NADH + Dihydroxyacetone phosphate + Hydrogen Ion => NAD + Glycerol 3-phosphate; catalyst: Glycerol-3-phosphate dehydrogenase [NAD(+)], cytoplasmic (Gpdh)
2. Tetradecanoyl-CoA + Glycerol 3-phosphate => Coenzyme A + LPA(14:0/0:0); catalyst: BcDNA.GH07066 (mino)
3. LPA(14:0/0:0) + Palmitoleyl-CoA => Coenzyme A + PA(14:0/16:1(9Z)); catalyst: 1-acyl-sn-glycerol-3-phosphate acyltransferase (Agpat1)
4. Transport: PA(14:0/16:1(9Z)) [Mitochondrial Outer Membrane] => PA(14:0/16:1(9Z)) [Mitochondrial Inner Membrane]
5. Cytidine triphosphate + PA(14:0/16:1(9Z)) => CDP-DG(14:0/16:1(9Z)) + Pyrophosphate; catalyst: Phosphatidate cytidylyltransferase (CdsA-RA); EC 2.7.7.41
6. CDP-DG(14:0/16:1(9Z)) + Glycerol 3-phosphate => Cytidine monophosphate + PGP(14:0/16:1(9Z)); catalyst: CDP-diacylglycerol--glycerol-3-phosphate 3-phosphatidyltransferase (PL D); EC 2.7.8.5
7. Water + PGP(14:0/16:1(9Z)) => PG(14:0/16:1(9Z)) + Phosphate; catalyst: Phosphatidylglycerophosphatase and protein-tyrosine phosphatase 1 (PTPMT1)
8. CDP-DG(20:0/20:0) + PG(14:0/16:1(9Z)) => Cytidine monophosphate + CL(14:0/16:1(9Z)/20:0/20:0); catalyst: Probable cardiolipin synthase (CMP-forming) (CLS)

Linked pathways:
Glycolysis via Dihydroxyacetone phosphate

Proteins:
Phosphatidate cytidylyltransferase (CdsA-RA, B6IDT4); BcDNA.GH07066 (mino, Q9Y137); 1-acyl-sn-glycerol-3-phosphate acyltransferase (Agpat1, Q9VYJ4); Glycerol-3-phosphate dehydrogenase [NAD(+)], cytoplasmic (Gpdh, Q9VML0); CDP-diacylglycerol--glycerol-3-phosphate 3-phosphatidyltransferase (PL D, Q9VE36); Phosphatidylglycerophosphatase and protein-tyrosine phosphatase 1 (PTPMT1, Q9VCI6); Probable cardiolipin synthase (CMP-forming) (CLS, Q9VBN4)

Metabolites:
CDP-DG(14:0/16:1(9Z)); CDP-DG(20:0/20:0); CL(14:0/16:1(9Z)/20:0/20:0); Coenzyme A; Cytidine monophosphate; Cytidine triphosphate; Dihydroxyacetone phosphate; Glycerol 3-phosphate; Hydrogen Ion; LPA(14:0/0:0); NAD; NADH; PA(14:0/16:1(9Z)); PG(14:0/16:1(9Z)); PGP(14:0/16:1(9Z)); Palmitoleyl-CoA; Phosphate; Pyrophosphate; Tetradecanoyl-CoA; Water